One subsystem of all_models_refined (auz107/DS_Lab), a genome-scale metabolic model of Methanosarcina acetivorans: 6 reactions.
The model file names no subsystems; reactions are grouped by the subsystem or pathway that their identifiers have in BiGG, VMH, KEGG or MetaCyc, so a group may be only a fragment of its pathway.

1. phosphosulfolactate synthase
   H+ + Phosphoenolpyruvate + Sulfite -> slp-L  (cytosol)

2. 2-phosphosulfolactate phosphatase
   H2O + slp-L -> Phosphate + sl-L  (cytosol)

3. sulfopyruvate decarboxylase, EC 4.1.1.79
   H+ + 3-Sulfopyruvate -> CO2 + 2-sulfoacetaldehyde  (cytosol)

4. sulfomethyl thiazolidine synthase
   cys-L + 2-sulfoacetaldehyde -> H2O + 2-(sulfomethyl)thiazolidine-4-carboxylic acid  (cytosol)

5. sulfoethylcysteine synthase
   H+ + Nicotinamide adenine dinucleotide - reduced + 2-(sulfomethyl)thiazolidine-4-carboxylic acid -> Nicotinamide adenine dinucleotide + Sulfoethylcysteine  (cytosol)

6. coenzyme M synthase
   H2O + Sulfoethylcysteine -> Pyruvate + Ammonium + Coenzyme m  (cytosol)

Subsystem: Coenzyme M Biosynthesis